iIS312 (mtefagh/sparseQFCA.jl): Exchange and demand reactions
Organism: an organism or community that the file does not name
12 reactions.

Boundary reactions, cytosol, both ways: Ammonia; Ammonium; H2O.

Boundary reactions, extracellular space, leaves the system: L-Threonine; L-Alanine; L-Aspartate; Glycine; L-Glutamate; Acetate; H+.

Boundary reactions, cytosol, leaves the system: A DASH D DASH glucose c.

Boundary reactions, peroxisome, leaves the system: B DASH D DASH glucose c.